iJN1463_naringenin_mod (SBGlab/introduccion_a_FLYCOP): Xenobiotic tolerance
Organism: Pseudomonas putida KT2440
11 reactions and 12 genes.
The model file names no subsystems; reactions are grouped by the subsystem or pathway that their identifiers have in BiGG, VMH, KEGG or MetaCyc, so a group may be only a fragment of its pathway.

1. TNT nitroreductase 4 Hydroxylamino 2 6 dinitrotoluene (TNTR1)
   H+ + 2 NADPH + 2 4 6 Trinitrotoluene → 4 Hydroxylamino 2 6 dinitrotoluene + H2O + 2 NADP+  (cytosol)
   Genes: PP_1254 or PP_0920 or PP_2486 or PP_1478 or PP_3173 or PP_2489 or PP_2490

2. 2 4 6 dinitrotoluene meisenheimer dihydrideTNT derived hydroxylamines condensation (TNTHAC1)
   4 Hydroxylamino 2 6 dinitrotoluene + 2 4 6 trinitrotoluene Meisenheimer dihydride complex → N N bis 3 5 dinitrotolyl amine + H2O + Nitrite  (cytosol)
   Genes: PP_s0001

3. N N bis 3 5 dinitrotolyl  amine extrusion pump (DNTAep)
   N N bis 3 5 dinitrotolyl amine [cytosol] + H+ [periplasm] → N N bis 3 5 dinitrotolyl amine [extracellular space] + H+ [cytosol]
   Genes: PP_3425 and PP_3426 and PP_3427

4. TNT nitroreductase 4 Hydroxylamino 2 6 dinitrotoluene (TNTR1x)
   H+ + 2 NADH + 2 4 6 Trinitrotoluene → 4 Hydroxylamino 2 6 dinitrotoluene + H2O + 2 NAD+  (cytosol)
   Genes: PP_2486 or PP_2432

5. TNT nitroreductase 2 Hydroxylamino 4 6 dinitrotoluene (TNTR2)
   H+ + 2 NADPH + 2 4 6 Trinitrotoluene → 2 Hydroxylamino 4 6 dinitrotoluene + H2O + 2 NADP+  (cytosol)
   Genes: PP_1254 or PP_0920 or PP_2486 or PP_1478 or PP_3173 or PP_2489

6. 2 4 6 dinitrotoluene meisenheimer dihydrideTNT derived hydroxylamines condensation (TNTHAC2)
   2 Hydroxylamino 4 6 dinitrotoluene + 2 4 6 trinitrotoluene Meisenheimer dihydride complex → N 2 methyl 3 5 dinitrophenyl 4 methyl 3 5 dinitroaniline + H2O + Nitrite  (cytosol)
   Genes: PP_s0001

7. N  2 methyl 3 5 dinitrophenyl  4 methyl 3 5 dinitroaniline extrusion pump (MDNTHAep)
   N 2 methyl 3 5 dinitrophenyl 4 methyl 3 5 dinitroaniline [cytosol] + H+ [periplasm] → N 2 methyl 3 5 dinitrophenyl 4 methyl 3 5 dinitroaniline [extracellular space] + H+ [cytosol]
   Genes: PP_3425 and PP_3426 and PP_3427

8. TNT nitroreductase 2 Hydroxylamino 4 6 dinitrotoluene (TNTR2x)
   H+ + 2 NADH + 2 4 6 Trinitrotoluene → 2 Hydroxylamino 4 6 dinitrotoluene + H2O + 2 NAD+  (cytosol)
   Genes: PP_2486

9. TNT nitroreductase Meisenheimer monohydride complex forming (TNTR3)
   H+ + NADPH + 2 2 4 6 Trinitrotoluene → NADP+ + 2 2 4 6 Trinitrotoluene Meisenheimer monohydride complex  (cytosol)
   Genes: PP_0920

10. TNT nitroreductase Meisenheimer dihydride complex forming (TNTR4)
   H+ + NADPH + 2 2 4 6 Trinitrotoluene Meisenheimer monohydride complex → NADP+ + 2 2 4 6 trinitrotoluene Meisenheimer dihydride complex  (cytosol)
   Genes: PP_0920

11. 2 4 6 trinitrotoluene extrusion pump (TNTep)
   H+ [periplasm] + 2 4 6 Trinitrotoluene [cytosol] → H+ [cytosol] + 2 4 6 Trinitrotoluene [extracellular space]
   Genes: PP_3425 and PP_3426 and PP_3427

Genes: PP_3425, PP_3426, PP_3427, PP_s0001, PP_1254, PP_0920, PP_2486, PP_1478, PP_3173, PP_2489, PP_2490, PP_2432